# Bacterial secretion system - Blattabacterium sp. (Blatta orientalis)
KEGG pathway bbq03070
Organism: Blattabacterium sp. (Blatta orientalis) (Prokaryotes > Bacteria > Bacteroidota > Blattabacterium)
Genes are placed on KEGG's reference pathway by orthology. The organism may not use every step.
Class: Environmental Information Processing > Membrane transport

[Genes]
  BLBBOR_097: SecD/SecF fusion protein [K12257]
  BLBBOR_207: Preprotein translocase SecG subunit [K03075]
  BLBBOR_260: preprotein translocase subunit SecY [K03076]
  BLBBOR_200: preprotein translocase subunit YajC [K03210]
  BLBBOR_224: preprotein translocase subunit YidC [K03217]
  BLBBOR_056: preprotein translocase subunit SecA [K03070; EC 7.4.2.8]
  BLBBOR_526: fused signal recognition particle receptor [K03110]
  BLBBOR_453: signal recognition particle subunit SRP54 [K03106; EC 3.6.5.4]
  BLBBOR_599: putative Sec-independent protein translocase [K03116]
  BLBBOR_096: sec-independent protein translocase protein TatA [K03116]
  BLBBOR_397: sec-independent protein translocase protein TatC [K03118]
